Cardiolipin Biosynthesis CL(a-13:0/i-12:0/a-15:0/a-15:0)[rac] (SMP0553041)

Organism: Bos taurus
Category: Metabolite Pathway / Metabolic
Propagated by homology from SMP0375197

Description:
Cardiolipin (CL) is an important component of the inner mitochondrial membrane where it constitutes about 20% of the total lipid composition. It is essential for the optimal function of numerous enzymes that are involved in mitochondrial energy metabolism (Wikipedia). Cardiolipin biosynthesis occurs mainly in the mitochondria, but there also exists an alternative synthesis route for CDP-diacylglycerol that takes place in the endoplasmic reticulum. This second route may supplement this pathway. All membrane-localized enzymes are coloured dark green in the image. First, dihydroxyacetone phosphate (or glycerone phosphate) from glycolysis is used by the cytosolic enzyme glycerol-3-phosphate dehydrogenase [NAD(+)] to synthesize sn-glycerol 3-phosphate. Second, the mitochondrial outer membrane enzyme glycerol-3-phosphate acyltransferase esterifies an acyl-group to the sn-1 position of sn-glycerol 3-phosphate to form 1-acyl-sn-glycerol 3-phosphate (lysophosphatidic acid or LPA). Third, the enzyme 1-acyl-sn-glycerol-3-phosphate acyltransferase converts LPA into phosphatidic acid (PA or 1,2-diacyl-sn-glycerol 3-phosphate) by esterifying an acyl-group to the sn-2 position of the glycerol backbone. PA is then transferred to the inner mitochondrial membrane to continue cardiolipin synthesis. Fourth, magnesium-dependent phosphatidate cytidylyltransferase catalyzes the conversion of PA into CDP-diacylglycerol. Fifth, CDP-diacylglycerol--glycerol-3-phosphate 3-phosphatidyltransferase synthesizes phosphatidylglycerophosphate (PGP). Sixth, phosphatidylglycerophosphatase and protein-tyrosine phosphatase dephosphorylates PGP to form phosphatidylglycerol (PG). Last, cardiolipin synthase catalyzes the synthesis of cardiolipin by transferring a phosphatidyl group from a second CDP-diacylglycerol to PG. It requires a divalent metal cation cofactor.

Reactions among these elements:
1. Dihydroxyacetone phosphate + NADH => Glycerol 3-phosphate + NAD; enzyme: Glycerol-3-phosphate dehydrogenase [NAD(+)], cytoplasmic (GPD1)
2. Anteisotridecanoyl-CoA + Glycerol 3-phosphate => Coenzyme A + LysoPA(a-13:0/0:0); enzyme: Glycerol-3-phosphate acyltransferase
3. LysoPA(a-13:0/0:0) + Isododecanoyl-CoA => PA(a-13:0/i-12:0) + Coenzyme A; enzyme: 1-Acyl-sn-glycerol-3-phosphate acyltransferase epsilon
4. Cytidine triphosphate + PA(a-13:0/i-12:0) => Pyrophosphate + CDP-DG(a-13:0/i-12:0); enzyme: Phosphatidate cytidylyltransferase 2
5. CDP-DG(a-13:0/i-12:0) + Glycerol 3-phosphate => PGP(a-13:0/i-12:0) + Cytidine monophosphate; enzyme: CDP-diacylglycerol--glycerol-3-phosphate 3-phosphatidyltransferase, mitochondrial

Proteins:
Glycerol-3-phosphate dehydrogenase [NAD(+)], cytoplasmic (GPD1, Q5EA88); Glycerol-3-phosphate dehydrogenase [NAD(+)], cytoplasmic (GPD1, Q2HJE6); Phosphatidate cytidylyltransferase 2 (CDS2, A0JNC1); CDP-diacylglycerol--glycerol-3-phosphate 3-phosphatidyltransferase, mitochondrial (PGS1, Q2KJ28); Glycerol-3-phosphate acyltransferase; 1-Acyl-sn-glycerol-3-phosphate acyltransferase epsilon; Phosphatidylglycerophosphatase and protein-tyrosine phosphatase 1; Cardiolipin synthase

Genes in the diagram:
GPAM, AGPAT4, PTPMT1, CRLS1

Metabolites:
Anteisotridecanoyl-CoA; CDP-DG(a-13:0/i-12:0); CDP-DG(a-15:0/a-15:0); Coenzyme A; Cytidine monophosphate; Cytidine triphosphate; Dihydroxyacetone phosphate; Glycerol 3-phosphate; Hydrogen Ion; Isododecanoyl-CoA; LysoPA(a-13:0/0:0); NAD; NADH; PA(a-13:0/i-12:0); PG(16:0/16:0); PGP(a-13:0/i-12:0); Phosphate; Pyrophosphate; Water

References:
PMID 16305752, PMID 16276094, PMID 19393038